One subsystem of Lactobacillus brevis subsp gravesensis ATCC 27305 (princebaban11-AxcGod/Cognibiota_Insilico), a genome-scale metabolic model of Levilactobacillus brevis: 6 reactions and 9 genes.
The model file names no subsystems; reactions are grouped by the subsystem or pathway that their identifiers have in BiGG, VMH, KEGG or MetaCyc, so a group may be only a fragment of its pathway.

1. Alanyl Aminopeptidase (Cys-Gly), EC 3.4.11.1, 3.4.11.2, 3.4.11.23
   L-cysteinylglycine + H2O -> L-cysteine + Glycine  (cytosol)
   Genes: 525310.3.peg.1496 or 525310.3.peg.23

2. Cysteine Desulfhydrase, EC 4.4.1.1, 4.4.1.28, 4.4.1.8
   L-cysteine + H2O -> Hydrosulfide + Ammonium + Pyruvate  (cytosol)
   Genes: 525310.3.peg.1280 or 525310.3.peg.196 or 525310.3.peg.7

3. Cysteine synthase, EC 2.5.1.47, 2.5.1.65
   O-Acetylserine + Hydrosulfide -> Acetate + L-cysteine + H+  (cytosol)
   Genes: 525310.3.197_8.peg

4. 3', 5'-Bisphosphate Nucleotidase, EC 3.1.3.7, 3.1.3.97
   H2O + Adenosine 3,5-bismonophosphate(4-) -> AMP + phosphate  (cytosol)

5. Sulfate adenyltransferase, EC 2.7.7.4
   ATP-energy + GTP + H2O + Sulfate -> 5-adenylyl sulfate(2-) + GDP + phosphate + Diphosphate  (cytosol)
   Genes: 525310.3.peg.1226 and 525310.3.peg.1227

6. Adenylyl-Sulfate Kinase, EC 2.7.1.25
   5-adenylyl sulfate(2-) + ATP-energy -> ADP + H+ + Phosphoadenosine phosphosulfate  (cytosol)
   Genes: 525310.3.1226_9.peg

Subsystem: Cysteine Metabolism